A KEGG organism pathway
Organism: Bacillus amyloliquefaciens IT-45 (Prokaryotes > Bacteria > Bacilli > Bacillus)
The steps and any description are KEGG's general ones. This genome's genes are matched to them by orthology.

Genes:
* KSO_006685: bifunctional preprotein translocase subunit SecD/SecF [K12257]
* secE (KSO_018900): preprotein translocase subunit SecE [K03073]
* secG (KSO_003675): preprotein translocase subunit SecG [K03075]
* secY (KSO_018720): preprotein translocase subunit SecY [K03076]
* yajC (KSO_006660): preprotein translocase subunit YajC [K03210]
* KSO_000020: OxaA-like protein precursor [K03217]
* KSO_008295: OxaA-like protein precursor [K03217]
* KSO_002845: preprotein translocase subunit SecA [K03070; EC 7.4.2.8]
* KSO_011465: signal recognition particle-docking protein FtsY [K03110]
* KSO_011450: signal recognition particle protein [K03106; EC 3.6.5.4]
* KSO_018195: sec-independent protein translocase protein [K03116]
* KSO_016555: sec-independent protein translocase protein [K03116]
* KSO_018190: Sec-independent protein translocase protein tatC [K03118]
* KSO_016550: hypothetical protein [K03118]

The pathway described above: Bacterial secretion system - Bacillus amyloliquefaciens IT-45
KEGG pathway bami03070
Class: Environmental Information Processing > Membrane transport
